felinine and 3-methyl-3-sulfanylbutan-1-ol biosynthesis in an organism or community that the file does not name
Subsystem of B_producta (DriesClose/Validation-PaRMMoSaHN), a genome-scale metabolic model of an organism or community that the file does not name. It holds 7 reactions and 2 genes.

reaction | equation | compartment | EC | gene rule | PMID
rxn00566_c0: L-Cysteine hydrogen-sulfide-lyase (deaminating; pyruvate-forming) | H2O + L-Cysteine → H+ + Pyruvate + NH3 + H2S | cytosol | 4.4.1.1, 4.2.1.15 | OCPOBL_12685 or OCPOBL_19715 | -
rxn01735_c0: L-Cystine L-Cysteine-lyase (deaminating) | H2O + L-Cystine ⇌ Pyruvate + NH3 + Thiocysteine | cytosol | 4.4.1.1, 4.2.1.15 | OCPOBL_12685 or OCPOBL_19715 | -
rxn00950_c0: Cystathionine L-homocysteine-lyase (deaminating) | H2O + Cystathionine → Pyruvate + NH3 + Homocysteine | cytosol | 4.4.1.13, 4.4.1.6, 4.4.1.8 | OCPOBL_12685 | -
rxn03379_c0: Selenocystathionine L-homocysteine-lyase (deaminating) | H2O + Selenocystathionine → Pyruvate + NH3 + Selenohomocysteine | cytosol | 4.4.1.13, 4.4.1.6, 4.4.1.8 | OCPOBL_12685 | -
rxn06282_c0: S-Alkyl-L-cysteine alkylthiol-lyase (deaminating) | H2O + H+ + S-Alkyl-L-cysteine → Pyruvate + NH3 + Alkyl thiol | cytosol | 4.4.1.13, 4.4.1.6, 4.4.1.8 | OCPOBL_12685 | -
rxn06404_c0: RS-CH2-CH(NH3+)COO- thiol-lyase (deaminating) | H2O + H+ + S-Aryl-L-cysteine → Pyruvate + NH3 + RSH | cytosol | 4.4.1.13, 4.4.1.6, 4.4.1.8 | OCPOBL_12685 | -
rxn15166_c0: L-cystathionine L-homocysteine-lyase (deaminating; pyruvate-forming) | H2O + (2R)-2-azaniumyl-4-{[(2R)-2-azaniumyl-2-carboxylatoethyl]sulfanyl}butanoate → Pyruvate + NH3 + Homocysteine | cytosol | 4.4.1.13, 4.4.1.6, 4.4.1.8 | OCPOBL_12685 | -